Galactose metabolism in Amylolactobacillus amylophilus DSM 20533 = JCM 1125
Subsystem of Lactobacillus amylophilus DSM 20533 = JCM 1125 (Tjmoutinho/Lactobacillus), a genome-scale metabolic model of Amylolactobacillus amylophilus DSM 20533 = JCM 1125. It holds 9 reactions and 9 genes.
The model file names no subsystems; reactions are grouped by the subsystem or pathway that their identifiers have in BiGG, VMH, KEGG or MetaCyc, so a group may be only a fragment of its pathway.

- UDP-glucose ⇌ UDP-galactose in the cytosol. UDPglucose 4-epimerase (EC 5.1.3.2), encoded by 1423721_._4_._peg_._1222.
- UTP + D-Galactose 1-phosphate ⇌ PPi + UDP-galactose in the cytosol. UTP:alpha-D-galactose-1-phosphate uridylyltransferase (EC 2.7.7.10), encoded by 1423721_._4_._peg_._1223.
- H2O + Lactose-6-phosphate → beta-D-Glucose + 6-Phospho-D-galactose in the cytosol. Lactose 6-phosphate 6-phosphogalactohydrolase (EC 3.2.1.85), encoded by 1423721_._4_._peg_._1402.
- 6-Phospho-D-galactose ⇌ D-Tagatose 6-phosphate in the cytosol. D-Galactose 6-phosphate ketol-isomerase (EC 5.3.1.26), encoded by 1423721_._4_._peg_._213 or 1423721_._4_._peg_._212.
- UTP + D-Tagatose 6-phosphate ⇌ UDP + H+ + D-Tagatose 1,6-biphosphate in the cytosol. UTP:D-Tagatose 6-phosphate 1-phosphotransferase (EC 2.7.1.11), encoded by 1423721_._4_._peg_._23.
- CTP + D-Tagatose 6-phosphate ⇌ H+ + CDP + D-Tagatose 1,6-biphosphate in the cytosol. CTP:D-Tagatose 6-phosphate 1-phosphotransferase (EC 2.7.1.11), encoded by 1423721_._4_._peg_._23.
- ATP + D-Tagatose 6-phosphate ⇌ ADP + H+ + D-Tagatose 1,6-biphosphate in the cytosol. ATP:D-tagatose-6-phosphate 1-phosphotransferase (EC 2.7.1.11, 2.7.1.144, 2.7.1.56), encoded by 1423721_._4_._peg_._1440 or 1423721_._4_._peg_._587 or 1423721_._4_._peg_._23.
- ITP + D-Tagatose 6-phosphate ⇌ H+ + IDP + D-Tagatose 1,6-biphosphate in the cytosol. ITP:D-Tagatose 6-phosphate 1-phosphotransferase (EC 2.7.1.11), encoded by 1423721_._4_._peg_._23.
- D-Tagatose 1,6-biphosphate ⇌ Glycerone-phosphate + Glyceraldehyde3-phosphate in the cytosol. D-tagatose 1,6-bisphosphate D-glyceraldehyde-3-phosphate-lyase (glycerone-phosphate-forming) (EC 4.1.2.40), encoded by 1423721_._4_._peg_._1181.

Genes: 1423721_._4_._peg_._23, 1423721_._4_._peg_._1440, 1423721_._4_._peg_._587, 1423721_._4_._peg_._1222, 1423721_._4_._peg_._1181, 1423721_._4_._peg_._213, 1423721_._4_._peg_._212, 1423721_._4_._peg_._1223, 1423721_._4_._peg_._1402